A KEGG organism pathway
Organism: Tardiphaga sp. vice154 (Prokaryotes > Bacteria > Alphaproteobacteria > Tardiphaga)
Genes are placed on KEGG's reference pathway by orthology. The organism may not use every step.
Only part of this genome's gene assignments is listed here.

Reactions
  L-Homoserine <=> O-Succinyl-L-homoserine. Succinyl-CoA + L-Homoserine <=> CoA + O-Succinyl-L-homoserine (R01777, EC 2.3.1.46). Catalysed by homoserine O-acetyltransferase/O-succinyltransferase: FIU28_03975.
  L-Cystathionine => L-Homocysteine. L-Cystathionine + H2O <=> L-Homocysteine + Ammonia + Pyruvate (R01286, EC 4.4.1.13). Catalysed by cysteine-S-conjugate beta-lyase: metC (FIU28_14755).
  L-Homocysteine => L-Methionine. 5-Methyltetrahydrofolate + L-Homocysteine <=> Tetrahydrofolate + L-Methionine (R00946, EC 2.1.1.13). Catalysed by 5-methyltetrahydrofolate--homocysteine methyltransferase: metH (FIU28_21970).
  S-Adenosyl-L-methionine => S-Adenosyl-L-homocysteine. S-Adenosyl-L-methionine + DNA cytosine <=> S-Adenosyl-L-homocysteine + 5-Methylcytosine in DNA (R04858, EC 2.1.1.37). Catalysed by DNA (cytosine-5)-methyltransferase 1: FIU28_06855.
  L-Serine <=> O-Acetyl-L-serine. L-Serine + Acetyl-CoA <=> O-Acetyl-L-serine + CoA (R00586, EC 2.3.1.30). Catalysed by serine O-acetyltransferase: cysE (FIU28_17725).
  L-Homoserine => O-Acetyl-L-homoserine. Acetyl-CoA + L-Homoserine <=> CoA + O-Acetyl-L-homoserine (R01776, EC 2.3.1.31). Catalysed by homoserine O-acetyltransferase/O-succinyltransferase: FIU28_03975.
  L-Cysteine <=> Pyruvate. L-Cysteine + H2O <=> Hydrogen sulfide + Pyruvate + Ammonia (R00782, EC 4.4.1.13). Catalysed by cysteine-S-conjugate beta-lyase: metC.
  3-Sulfino-L-alanine <=> L-Alanine + Sulfur dioxide (R00863, EC 4.1.1.12). Catalysed by aspartate 4-decarboxylase: FIU28_20330.
  L-Cystine => Thiocysteine. L-Cystine + H2O <=> Pyruvate + Ammonia + Thiocysteine (R02408, EC 4.4.1.13). Catalysed by cysteine-S-conjugate beta-lyase: metC.
  3-Phosphonooxypyruvate <=> 3-Phospho-D-glycerate. 3-Phospho-D-glycerate + NAD+ <=> 3-Phosphonooxypyruvate + NADH + H+ (R01513, EC 1.1.1.95). Catalysed by D-3-phosphoglycerate dehydrogenase / 2-oxoglutarate reductase: FIU28_14315.
  (2R)-3-Sulfolactate <=> 3-Sulfopyruvate. (2R)-3-Sulfolactate + NAD+ <=> 3-Sulfopyruvate + NADH + H+ (R07136, EC 1.1.1.37). Catalysed by malate dehydrogenase: mdh (FIU28_01910).

The pathway described above: Cysteine and methionine metabolism - Tardiphaga sp. vice154
KEGG pathway tarv00270
Class: Metabolism > Amino acid metabolism

Modules complete in this genome
  Cysteine biosynthesis, serine => cysteine (M00021)
